Exchange and demand reactions in Yersinia pestis CO92
Subsystem of Yersinia pestis CO92_GCF_000009065.1.seed (wupeng1998/PEAR), a genome-scale metabolic model of Yersinia pestis CO92. It holds 130 reactions.

Boundary reactions, extracellular, both ways: H+; Na+; Ca2+; Cu2+; NH3; Ni2+; Fe2+; K+; Phosphate; Zn2+; fe3; Sulfate; Mn2+; Co2+; D-Glucose; Mg; Cl-; H2O; O2.
Boundary reactions, extracellular, leaves the system: Fumarate; Ornithine; Urea; Galactose; Succinate; L-methionine R-oxide; Pb; Xylose; Glycine; PPi; Putrescine; Salicin; L-Proline; Cd2+; Cbl; GLUM; D-Fructose; Glycerol-3-phosphate; L-Glutamate; L-Leucine; D-Mannitol; Cys-Gly; GLCN; L-Arginine; hexanesulfonate; Maltose; Nicotinamide ribonucleotide; Glycerol; L-Methionine; Palmitate; L-Histidine; Deoxycytidine; Sucrose; ethanesulfonate; Dulcose; Taurine; D-Serine; Spermidine; L-Serine; PAN; Carnitine; Acetate; Ferrichrome; D-Methionine; L-Aspartate; N-Acetyl-D-glucosamine; Gly-Cys; L-Lysine; Ursin; Glucuronate; XAN; L-Asparagine; Allantoin; Phenylpropanoate; L-Arabinose; Amylotriose; Citrate; Sorbitol; D-Galacturonate; Heme; D-Alanine; Cytosine; D-Mannose; Thiamin; Isethionate; butanesulfonate; BET; L-Tryptophan; Formate; Myristic acid; Phosphonate; L-Methionine S-oxide; Hg2+; D-Malate; Fe(III)dicitrate; TRHL; D-Ribose; HYXN; Sulfoacetate; H2S2O3; Maltohexaose; L-Tyrosine; L-Isoleucine; Vitamin B12; Choline; methanesulfonate; Uracil; L-Glutamine; L-Valine; ocdca; LACT; L-Rhamnose; L-Phenylalanine; L-Malate; Adenine; L-Cystine; Calomide; Ala-Ala; Chitobiose; Arsenite; 4-Hydroxybenzoate; Methanol; CO2; Enterobactin; Fe-enterochlin; 4-Hydroxy-benzylalcohol.
Boundary reactions, cytosol, leaves the system: S-Adenosyl-4-methylthio-2-oxobutanoate; Biomass; glycogen(n-1); 5'-Deoxyadenosine; p-Cresol.